A KEGG organism pathway
Organism: Mesorhizobium sp. WSM4906 (Prokaryotes > Bacteria > Alphaproteobacteria > Mesorhizobium)
Genes are placed on KEGG's reference pathway by orthology. The organism may not use every step.
Only part of this genome's gene assignments is listed here.

Reaction sequence 1 (genes listed for only part of it):
Step 1: Pyruvate => (S)-2-Acetolactate. (S)-2-Acetolactate + CO2 <=> 2 Pyruvate (R00226, EC 2.2.1.6). Catalysed by acetolactate synthase I/II/III large subunit: QAZ22_15615; acetolactate synthase I/III small subunit: ilvN (QAZ22_16750).
Step 2: (S)-2-Acetolactate <=> 3-Hydroxy-3-methyl-2-oxobutanoic acid (R05071, EC 1.1.1.86). Catalysed by ketol-acid reductoisomerase: ilvC (QAZ22_16850).
Step 3: 3-Hydroxy-3-methyl-2-oxobutanoic acid => (R)-2,3-Dihydroxy-3-methylbutanoate. (R)-2,3-Dihydroxy-3-methylbutanoate + NADP+ <=> 3-Hydroxy-3-methyl-2-oxobutanoic acid + NADPH + H+ (R04440, EC 1.1.1.86). Catalysed by ketol-acid reductoisomerase: ilvC.
* Alternative to steps 2-3: (S)-2-Acetolactate => (R)-2,3-Dihydroxy-3-methylbutanoate. (R)-2,3-Dihydroxy-3-methylbutanoate + NADP+ <=> (S)-2-Acetolactate + NADPH + H+ (R04439, EC 1.1.1.86). Catalysed by ketol-acid reductoisomerase: ilvC.
Step 4: (R)-2,3-Dihydroxy-3-methylbutanoate => 3-Methyl-2-oxobutanoic acid. (R)-2,3-Dihydroxy-3-methylbutanoate <=> 3-Methyl-2-oxobutanoic acid + H2O (R04441, EC 4.2.1.9). Catalysed by dihydroxy-acid dehydratase: ilvD (QAZ22_00820), ilvD (QAZ22_18000).
Step 5: 3-Methyl-2-oxobutanoic acid <=> L-Valine. Reaction R01214.
Step 6: New starting compound: 2-Oxobutanoate => (S)-2-Aceto-2-hydroxybutanoate. Pyruvate + 2-Oxobutanoate <=> (S)-2-Aceto-2-hydroxybutanoate + CO2 (R08648, EC 2.2.1.6). Catalysed by acetolactate synthase I/II/III large subunit: QAZ22_15615; acetolactate synthase I/III small subunit: ilvN.
Step 7: (S)-2-Aceto-2-hydroxybutanoate <=> (R)-3-Hydroxy-3-methyl-2-oxopentanoate (R05069, EC 1.1.1.86). Catalysed by ketol-acid reductoisomerase: ilvC.
Step 8: (R)-3-Hydroxy-3-methyl-2-oxopentanoate => (R)-2,3-Dihydroxy-3-methylpentanoate. (R)-2,3-Dihydroxy-3-methylpentanoate + NADP+ <=> (R)-3-Hydroxy-3-methyl-2-oxopentanoate + NADPH + H+ (R05068, EC 1.1.1.86). Catalysed by ketol-acid reductoisomerase: ilvC.
Step 9: (R)-2,3-Dihydroxy-3-methylpentanoate => (S)-3-Methyl-2-oxopentanoic acid. (R)-2,3-Dihydroxy-3-methylpentanoate <=> (S)-3-Methyl-2-oxopentanoic acid + H2O (R05070, EC 4.2.1.9). Catalysed by dihydroxy-acid dehydratase: ilvD.
Step 10: (S)-3-Methyl-2-oxopentanoic acid <=> L-Isoleucine. Reaction R02199.

Reaction sequence 2 (genes listed for only part of it):
Step 1: Oxaloacetate + Acetyl-CoA => Citrate. Reaction R00351.
Step 2: Citrate => Isocitrate. Citrate <=> cis-Aconitate + H2O (R01325, EC 4.2.1.3). Catalysed by aconitate hydratase A / 2-methylisocitrate dehydratase: acnA (QAZ22_04595). Then: Isocitrate <=> cis-Aconitate + H2O (R01900, EC 4.2.1.3). Catalysed by aconitate hydratase A / 2-methylisocitrate dehydratase: acnA. Alternatively: Citrate <=> Isocitrate (R01324, EC 4.2.1.3). Catalysed by aconitate hydratase A / 2-methylisocitrate dehydratase: acnA.
Step 3: Isocitrate => 2-Oxoglutarate. Isocitrate + NADP+ <=> Oxalosuccinate + NADPH + H+ (R01899, EC 1.1.1.42). Catalysed by isocitrate dehydrogenase: QAZ22_19310. Then: Oxalosuccinate <=> 2-Oxoglutarate + CO2 (R00268, EC 1.1.1.42). Catalysed by isocitrate dehydrogenase: QAZ22_19310. Alternatively: Isocitrate + NADP+ <=> 2-Oxoglutarate + CO2 + NADPH + H+ (R00267, EC 1.1.1.42). Catalysed by isocitrate dehydrogenase: QAZ22_19310.

Reaction sequence 3:
Step 1: 3-Methyl-2-oxobutanoic acid + Acetyl-CoA => alpha-Isopropylmalate. alpha-Isopropylmalate + CoA <=> Acetyl-CoA + 3-Methyl-2-oxobutanoic acid + H2O (R01213, EC 2.3.3.13). Catalysed by 2-isopropylmalate synthase: leuA (QAZ22_12570), cimA (QAZ22_26605).
Step 2: alpha-Isopropylmalate => (2R,3S)-3-Isopropylmalate. alpha-Isopropylmalate <=> 2-Isopropylmaleate + H2O (R03968, EC 4.2.1.33). Catalysed by 3-isopropylmalate/(R)-2-methylmalate dehydratase large subunit: leuC (QAZ22_04830); 3-isopropylmalate/(R)-2-methylmalate dehydratase small subunit: leuD (QAZ22_04385). Then: (2R,3S)-3-Isopropylmalate <=> 2-Isopropylmaleate + H2O (R04001, EC 4.2.1.33). Catalysed by 3-isopropylmalate/(R)-2-methylmalate dehydratase large subunit: leuC; 3-isopropylmalate/(R)-2-methylmalate dehydratase small subunit: leuD.
Step 3: (2R,3S)-3-Isopropylmalate => 4-Methyl-2-oxopentanoate. (2R,3S)-3-Isopropylmalate + NAD+ <=> (2S)-2-Isopropyl-3-oxosuccinate + NADH + H+ (R04426, EC 1.1.1.85). Catalysed by 3-isopropylmalate dehydrogenase: leuB (QAZ22_04405). Then: 4-Methyl-2-oxopentanoate + CO2 <=> (2S)-2-Isopropyl-3-oxosuccinate (R01652). Non-enzymatic.

Reaction sequence 4 (genes listed for only part of it):
Step 1: L-Glutamate => N-Acetyl-L-glutamate. Reaction R00259.
Step 2: N-Acetyl-L-glutamate => N-Acetyl-L-glutamate 5-phosphate. ATP + N-Acetyl-L-glutamate <=> ADP + N-Acetyl-L-glutamate 5-phosphate (R02649, EC 2.7.2.8). Catalysed by acetylglutamate kinase: argB (QAZ22_03250).
Step 3: N-Acetyl-L-glutamate 5-phosphate => N-Acetyl-L-glutamate 5-semialdehyde. N-Acetyl-L-glutamate 5-semialdehyde + Orthophosphate + NADP+ <=> N-Acetyl-L-glutamate 5-phosphate + NADPH + H+ (R03443, EC 1.2.1.38). Catalysed by N-acetyl-gamma-glutamyl-phosphate reductase: argC (QAZ22_21910).
Step 4: N-Acetyl-L-glutamate 5-semialdehyde => N-Acetylornithine. Reaction R02283.
Step 5: N-Acetylornithine => L-Ornithine. N-Acetylornithine + H2O <=> Acetate + L-Ornithine (R00669, EC 3.5.1.16). Catalysed by acetylornithine deacetylase: QAZ22_06555, argE (QAZ22_14855).

Reaction sequence 5 (genes listed for only part of it):
Step 1: Pyruvate => (R)-2-Methylmalate. Reaction R07399.
Step 2: (R)-2-Methylmalate => 2-Methylmaleate. (R)-2-Methylmalate <=> 2-Methylmaleate + H2O (R03896, EC 4.2.1.35). Catalysed by 3-isopropylmalate/(R)-2-methylmalate dehydratase large subunit: leuC; 3-isopropylmalate/(R)-2-methylmalate dehydratase small subunit: leuD.
Step 3: 2-Methylmaleate => D-erythro-3-Methylmalate. 2-Methylmaleate + H2O <=> D-erythro-3-Methylmalate (R03898, EC 4.2.1.35). Catalysed by 3-isopropylmalate/(R)-2-methylmalate dehydratase large subunit: leuC; 3-isopropylmalate/(R)-2-methylmalate dehydratase small subunit: leuD.
Step 4: D-erythro-3-Methylmalate => 2-Oxobutanoate. 2-Oxobutanoate + CO2 + NADH + H+ <=> D-erythro-3-Methylmalate + NAD+ (R00994, EC 1.1.1.85). Catalysed by 3-isopropylmalate dehydrogenase: leuB.

Further reactions:
* L-Aspartate 4-semialdehyde => L-2,4-Diaminobutanoate. L-Glutamate + L-Aspartate 4-semialdehyde <=> 2-Oxoglutarate + L-2,4-Diaminobutanoate (R06977, EC 2.6.1.76). Catalysed by diaminobutyrate-2-oxoglutarate transaminase: ectB (QAZ22_06300), ectB (QAZ22_06310), ectB (QAZ22_06385).
* 2-Oxoglutarate => Succinyl-CoA. 2-Oxoglutarate + CoA + NAD+ <=> Succinyl-CoA + CO2 + NADH + H+ (R08549, EC 1.2.1.105). Catalysed by dihydrolipoyl dehydrogenase: lpdA (QAZ22_04185), lpdA (QAZ22_04760), lpdA (QAZ22_21160); 2-oxoglutarate dehydrogenase E2 component (dihydrolipoamide succinyltransferase): odhB (QAZ22_04740).
* 2-Oxoadipate => Glutaryl-CoA. 2-Oxoadipate + CoA + NAD+ <=> Glutaryl-CoA + CO2 + NADH + H+ (R01933, EC 1.2.1.-). Catalysed by dihydrolipoyl dehydrogenase: lpdA; 2-oxoglutarate dehydrogenase E2 component (dihydrolipoamide succinyltransferase): odhB.
* Pyruvate => Acetyl-CoA. Pyruvate + CoA + NAD+ <=> Acetyl-CoA + CO2 + NADH + H+ (R00209, EC 1.2.1.104). Catalysed by pyruvate dehydrogenase E1 component subunit alpha: pdhA (QAZ22_21135); dihydrolipoyl dehydrogenase: lpdA.
* 3-Methyl-2-oxobutanoic acid => 2-Methylpropanoyl-CoA. 3-Methyl-2-oxobutanoic acid + CoA + NAD+ <=> 2-Methylpropanoyl-CoA + CO2 + NADH + H+ (R01210, EC 1.2.1.25). Catalysed by dihydrolipoyl dehydrogenase: lpdA.
* (S)-3-Methyl-2-oxopentanoic acid => (S)-2-Methylbutanoyl-CoA. (S)-3-Methyl-2-oxopentanoic acid + CoA + NAD+ <=> (S)-2-Methylbutanoyl-CoA + CO2 + NADH + H+ (R03171, EC 1.2.1.25). Catalysed by dihydrolipoyl dehydrogenase: lpdA.
* alpha-Isopropylmalate => (2R,3S)-3-Isopropylmalate. (2R,3S)-3-Isopropylmalate <=> alpha-Isopropylmalate (R10170, EC 4.2.1.33). Catalysed by 3-isopropylmalate/(R)-2-methylmalate dehydratase large subunit: leuC; 3-isopropylmalate/(R)-2-methylmalate dehydratase small subunit: leuD.
* (2R,3S)-3-Isopropylmalate => 4-Methyl-2-oxopentanoate. (2R,3S)-3-Isopropylmalate + NAD+ <=> 4-Methyl-2-oxopentanoate + CO2 + NADH + H+ (R10052, EC 1.1.1.85). Catalysed by 3-isopropylmalate dehydrogenase: leuB.
* 4-Methyl-2-oxopentanoate => 3-Methylbutanoyl-CoA. 4-Methyl-2-oxopentanoate + CoA + NAD+ <=> 3-Methylbutanoyl-CoA + CO2 + NADH + H+ (R01651, EC 1.2.1.25). Catalysed by dihydrolipoyl dehydrogenase: lpdA.
* L-Alanine <=> Pyruvate. L-Alanine + Glyoxylate <=> Pyruvate + Glycine (R00369, EC 2.6.1.44). Catalysed by alanine-glyoxylate transaminase / serine-glyoxylate transaminase / serine-pyruvate transaminase: QAZ22_17140.
* 2-(2'-Methylthio)ethylmalic acid <=> 3-(2'-Methylthio)ethylmalic acid (R08620, EC 4.2.1.170). Catalysed by 3-isopropylmalate/(R)-2-methylmalate dehydratase large subunit: leuC.
* 2-(3'-Methylthio)propylmalic acid <=> 3-(3'-Methylthio)propylmalic acid (R08624, EC 4.2.1.170). Catalysed by 3-isopropylmalate/(R)-2-methylmalate dehydratase large subunit: leuC.
* 2-(4'-Methylthio)butylmalic acid <=> 3-(4'-Methylthio)butylmalic acid (R08628, EC 4.2.1.170). Catalysed by 3-isopropylmalate/(R)-2-methylmalate dehydratase large subunit: leuC.
* 2-(5'-Methylthio)pentylmalic acid <=> 3-(5'-Methylthio)pentylmalic acid (R08634, EC 4.2.1.170). Catalysed by 3-isopropylmalate/(R)-2-methylmalate dehydratase large subunit: leuC.
* 2-(6'-Methylthio)hexylmalic acid <=> 3-(6'-Methylthio)hexylmalic acid (R08641, EC 4.2.1.170). Catalysed by 3-isopropylmalate/(R)-2-methylmalate dehydratase large subunit: leuC.
* 2-(7'-Methylthio)heptylmalic acid <=> 3-(7'-Methylthio)heptylmalic acid (R08645, EC 4.2.1.170). Catalysed by 3-isopropylmalate/(R)-2-methylmalate dehydratase large subunit: leuC.

This pathway is 2-Oxocarboxylic acid metabolism - Mesorhizobium sp. WSM4906.
KEGG pathway mewm01210
Class: Pathway map

2-Oxocarboxylic acids, also called 2-oxo acids and alpha-keto acids, are the most elementary set of metabolites that includes pyruvate (2-oxopropanoate), 2-oxobutanoate, oxaloacetate (2-oxosuccinate) and 2-oxoglutarate. This diagram illustrates the architecture of chain extension and modification reaction modules for 2-oxocarboxylic acids. The chain extension module RM001 is a tricarboxylic pathway where acetyl-CoA derived carbon is used to extend the chain length by one. The chain modification modules RM002 (including RM032) and RM033, together with a reductive amination step (RC00006 or RC00036), generate basic and branched-chain amino acids, respectively. The modification module RM030 is used in the biosynthesis of glucosinolates, a class of plant secondary metabolites, for conversion to oxime followed by addition of thio-glucose moiety. Furthermore, the chain extension from 2-oxoadipate to 2-oxosuberate is followed by coenzyme B biosynthesis in methonogenic archaea.

Modules complete in this genome:
* Valine/isoleucine biosynthesis, pyruvate => valine / 2-oxobutanoate => isoleucine (M00019)
* Ornithine biosynthesis, glutamate => ornithine (M00028)
* Citrate cycle, first carbon oxidation, oxaloacetate => 2-oxoglutarate (M00010)
* Citrate cycle, second carbon oxidation, 2-oxoglutarate => oxaloacetate (M00011)
* Leucine biosynthesis, 2-oxoisovalerate => 2-oxoisocaproate (M00432)
